Organism: Rattus norvegicus
Category: Metabolic

## Description
A triglyceride (TG, triacylglycerol, TAG, or triacylglyceride) is an ester derived from glycerol and three fatty acids. Triglycerides are the main constituents of body fat in humans and other animals, as well as vegetable fat. They are also present in the blood to enable the bidirectional transference of adipose fat and blood glucose from the liver, and are a major component of human skin oils (Wikipedia). De novo biosynthesis of triglycerides is also known as the phosphatidic acid pathway, and it is mainly associated with the liver and adipose tissue. All membrane-localized enzymes are coloured dark green in the image. First, dihydroxyacetone phosphate (or glycerone phosphate) from glycolysis is used by the cytosolic enzyme glycerol-3-phosphate dehydrogenase [NAD(+)] to synthesize sn-glycerol 3-phosphate. Second, the mitochondrial outer membrane enzyme glycerol-3-phosphate acyltransferase esterifies an acyl-group to the sn-1 position of sn-glycerol 3-phosphate to form 1-acyl-sn-glycerol 3-phosphate (lysophosphatidic acid or LPA). The next three steps are localized to the endoplasmic reticulum membrane. The enzyme 1-acyl-sn-glycerol-3-phosphate acyltransferase converts LPA into phosphatidic acid (1,2-diacyl-sn-glycerol 3-phosphate) by esterifying an acyl-group to the sn-2 position of the glycerol backbone. Next, magnesium-dependent phosphatidate phosphatase catalyzes the conversion of phosphatidic acid into diacylglycerol. Last, the enzyme diacylglycerol O-acyltransferase synthesizes triacylglycerol from diacylglycerol and a fatty acyl-CoA.

## Reactions
1. NADH + Dihydroxyacetone phosphate + Hydrogen Ion => NAD + Glycerol 3-phosphate; catalyst: Glycerol-3-phosphate dehydrogenase [NAD(+)], cytoplasmic (Gpd1l)
2. Heneicosanoyl-CoA + Glycerol 3-phosphate => Coenzyme A + LPA(21:0/0:0); catalyst: Glycerol-3-phosphate acyltransferase 2, mitochondrial (Gpat2)
3. Transport: LPA(21:0/0:0) [Mitochondrial Outer Membrane] => LPA(21:0/0:0) [Endoplasmic Reticulum Membrane]
4. Isohexadecanoyl-CoA + LPA(21:0/0:0) => Coenzyme A + PA(21:0/i-16:0); catalyst: 1-acylglycerol-3-phosphate O-acyltransferase 1
5. Water + PA(21:0/i-16:0) => DG(21:0/i-16:0/0:0) + Phosphate; catalyst: Lipin 2
6. DG(21:0/i-16:0/0:0) + Isononadecanoyl-CoA => Coenzyme A + TG(21:0/i-16:0/i-19:0); catalyst: Diacylglycerol O-acyltransferase (Dgat1)

## Linked pathways
Glycolysis via Dihydroxyacetone phosphate

## Proteins
Glycerol-3-phosphate dehydrogenase [NAD(+)] (Gpd1l, D3ZAP9); Glycerol-3-phosphate acyltransferase 2, mitochondrial (Gpat2, D3ZI76); 1-acylglycerol-3-phosphate O-acyltransferase 1; Lipin 2; Diacylglycerol O-acyltransferase 1 (Dgat1, Q9ERM3)

## Metabolites
Coenzyme A; DG(21:0/i-16:0/0:0); Dihydroxyacetone phosphate; Glycerol 3-phosphate; Heneicosanoyl-CoA; Hydrogen Ion; Isohexadecanoyl-CoA; Isononadecanoyl-CoA; LPA(21:0/0:0); NAD; NADH; PA(21:0/i-16:0); Phosphate; TG(21:0/i-16:0/i-19:0); Water

Pathway: De Novo Triacylglycerol Biosynthesis TG(21:0/i-16:0/i-19:0) (SMP0106020, PW107061)